Model Exported from COBRA Toolbox (emilpaulitz/PCM): genome-scale metabolic model of Arabidopsis thaliana
File Marchanta_polymorpha.pcm.v2.xml in the GitHub repository emilpaulitz/PCM.

The model has 1188 reactions, 954 metabolites and 776 genes. Metabolites by compartment: chloroplast 643, cytosol 105, chloroplastMembrane 97, plastoglobuli 96, outerChloroplastEnvelopeMembrane 12, thylakoidLumen 1.

Subsystems (reactions, genes):
- SLIME pseudo reaction: 210, 0
- transport: 113, 1
- export: 80, 0
- Reactions with no subsystem: 65, 56
- Nucleotide metabolism: 40, 41
- fatty acid synthesis: 39, 15
- import: 38, 0
- 2-Oxocarboxylic acid metabolism: 35, 33
- Pyrimidine metabolism: 30, 152
- Purine metabolism: 29, 42
- porphyrin and chlorophyll metabolism: 26, 21
- exchange: 26, 0
- galactolipid synthesis, prokaryotic pathway: 25, 3
- Carotenoid metabolism: 23, 5
- Cysteine and methionine metabolism: 21, 16
- Aminoacyl-tRNA biosynthesis: 21, 15
- Arginine and proline metabolism: 20, 22
- Glycine, serine and threonine metabolism: 20, 21
- Alanine, aspartate and glutamate metabolism: 18, 29
- Valine, leucine and isoleucine biosynthesis: 18, 18
- terpenoid backbone biosynthesis: 18, 24
- Ubiquinone and other terpenoid-quinone biosynthesis: 18, 14
- Pyruvate metabolism: 16, 10
- Calvin-Benson cycle: 16, 18
- Starch and sucrose metabolism: 16, 22
- pseudo reaction: 15, 1
- Thiamine metabolism: 15, 7
- Glycolysis / Gluconeogenesis: 14, 32
- Phenylalanine, tyrosine and tryptophan biosynthesis: 13, 16
- Nicotinate and nicotinamide metabolism: 12, 43
- Selenocompound metabolism: 12, 8
- Riboflavin metabolism: 11, 2
- MetaCyc:Calvin-Benson-Bassham cycle: 11, 17
- Phylloquinone biosynthesis: 11, 4
- MetaCyc:gluconeogenesis I: 10, 11
- MetaCyc:glycolysis I (from glucose 6-phosphate): 10, 15
- MetaCyc:L-arginine biosynthesis II (acetyl cycle): 10, 15
- Glyoxylate and dicarboxylate metabolism: 9, 10
- MetaCyc:glycolysis II (from fructose 6-phosphate): 9, 14
- Fructose and mannose metabolism: 9, 23
- Pentose phosphate pathway: 9, 6
- galactolipid synthesis, eukaryotic pathway: 9, 3
- Vitamin B6 metabolism: 9, 3
- Glutathione metabolism: 8, 6
- photorespiration: 8, 12
- MetaCyc:glycolysis IV: 8, 12
- Histidine metabolism: 8, 3
- MetaCyc:L-histidine biosynthesis: 8, 3
- MetaCyc:methylerythritol phosphate pathway II: 8, 7
- MetaCyc:vitamin E biosynthesis (tocopherols): 8, 5
- Strigol biosynthesis: 8, 4
- MetaCyc:L-lysine biosynthesis VI: 7, 4
- Sulfur metabolism: 7, 5
- MetaCyc:Rubisco shunt: 7, 13
- Galactose metabolism: 7, 7
- Pantothenate and CoA biosynthesis: 7, 4
- Shikimate Pathway: 7, 4
- MetaCyc:pyridoxal 5'-phosphate salvage II (plants): 7, 2
- MetaCyc:2-carboxy-1,4-naphthoquinol biosynthesis: 7, 6
- MetaCyc:serotonin and melatonin biosynthesis II: 7, 2
- Nitrogen metabolism: 6, 8
- MetaCyc:TCA cycle variation V (plant): 6, 8
- Lysine biosynthesis: 6, 3
- MetaCyc:NAD de novo biosynthesis I: 6, 6
- MetaCyc:sucrose biosynthesis I (from photosynthesis): 6, 14
- Oxidative phosphate pentose cycle: 6, 6
- MetaCyc:L-leucine biosynthesis: 6, 4
- Lightreactions: 6, 54
- lipid remodeling, cold stress: 6, 0
- terpenoid backbone biosynthesis, MEP/DOXP pathway: 6, 5
- THF biosynthesis: 6, 0
- MetaCyc:pyridoxal 5'-phosphate salvage I: 6, 2
- MetaCyc:1,4-dihydroxy-2-naphthoate biosynthesis II (plants): 6, 5
- MetaCyc:vitamin E biosynthesis (tocotrienols): 6, 4
- Diterpenoid biosynthesis: 6, 6
- MetaCyc:L-valine biosynthesis: 5, 1
- MetaCyc:TCA cycle II (plants and fungi): 5, 8
- MetaCyc:flavin biosynthesis I (bacteria and plants): 5, 1
- MetaCyc:L-tryptophan biosynthesis: 5, 12
- MetaCyc:urea cycle: 5, 6
- MetaCyc:chorismate biosynthesis from 3-dehydroquinate: 5, 2
- MetaCyc:L-ornithine biosynthesis I: 5, 7
- MetaCyc:sucrose biosynthesis II: 5, 11
- MetaCyc:methylerythritol phosphate pathway I: 5, 5
- ABA precursors: 5, 0
- MetaCyc:D-galactose degradation I (Leloir pathway): 5, 3
- IMP synthesis: 5, 1
- starch synthesis: 5, 8
- glycerolipid metabolism: 5, 7
- MetaCyc:NAD salvage (plants): 5, 36
- Plastoquinone biosynthesis: 5, 10
- MetaCyc:pyrimidine deoxyribonucleotides de novo biosynthesis I: 5, 3
- MetaCyc:pyrimidine deoxyribonucleotides de novo biosynthesis II: 5, 3
- Porphyrin metabolism: 5, 10
- chlorophyll degradation: 5, 3
- glycerophospholipid metabolism: 4, 6
- Inositol phosphate metabolism: 4, 4
- MetaCyc:5-aminoimidazole ribonucleotide biosynthesis I: 4, 0
- MetaCyc:L-arginine biosynthesis I (via L-ornithine): 4, 5
- MetaCyc:inosine-5'-phosphate biosynthesis II: 4, 1
- MetaCyc:photorespiration I: 4, 6
- MetaCyc:photorespiration III: 4, 6
- MetaCyc:L-citrulline biosynthesis: 4, 5
- MetaCyc:tetrapyrrole biosynthesis I (from glutamate): 4, 1
- MetaCyc:GDP-mannose biosynthesis: 4, 8
- MetaCyc:starch biosynthesis: 4, 8
- MetaCyc:3,8-divinyl-chlorophyllide a biosynthesis I (aerobic, light-dependent): 4, 5
- MetaCyc:heme b biosynthesis I (aerobic): 4, 5
- MetaCyc:L-methionine biosynthesis II: 4, 2
- MetaCyc:stachyose degradation: 4, 6
- diacylglycerol synthesis, chloroplast: 4, 0
- cytokinin biosynthesis: 4, 0
- Butanoate metabolism: 4, 12
- C5-Branched dibasic acid metabolism: 4, 12
- MetaCyc:thiamine diphosphate biosynthesis IV (eukaryotes): 4, 2
- MetaCyc:NAD salvage pathway V (PNC V cycle): 4, 35
- MetaCyc:nitrogen remobilization from senescing leaves: 3, 3
- MetaCyc:adenosine ribonucleotides de novo biosynthesis: 3, 1
- MetaCyc:glyoxylate cycle: 3, 2
- MetaCyc:L-serine biosynthesis I: 3, 2
- MetaCyc:L-tyrosine biosynthesis II: 3, 2
- MetaCyc:pentose phosphate pathway (oxidative branch) I: 3, 4
- MetaCyc:gamma-glutamyl cycle (plant pathway): 3, 3
- Propanoate metabolism: 3, 3
- MetaCyc:ornithine-citrulline shuttle: 3, 7
- MetaCyc:L-phenylalanine biosynthesis II: 3, 1
- MetaCyc:sucrose degradation II (sucrose synthase): 3, 2
- MetaCyc:L-Ndelta-acetylornithine biosynthesis: 3, 4
- MetaCyc:L-arginine degradation VI (arginase 2 pathway): 3, 4
- MetaCyc:S-adenosyl-L-methionine salvage II: 3, 4
- MetaCyc:glucose and glucose-1-phosphate degradation: 3, 1
- Water-water cycle: 3, 43
- MetaCyc:D-galactose detoxification: 3, 6
- lysine synthesis: 3, 2
- phosphatidylglycerol synthesis, chloroplast: 3, 3
- MetaCyc:NAD(P)/NADPH interconversion: 3, 8
- MetaCyc:pyrimidine ribonucleosides salvage I: 3, 4
- MetaCyc:pyrimidine deoxyribonucleotide phosphorylation: 3, 3
- MetaCyc:phytyl diphosphate biosynthesis: 3, 10
- MetaCyc:phylloquinol biosynthesis: 3, 3
- MetaCyc:guanosine ribonucleotides de novo biosynthesis: 3, 9
- Biosynthesis of various nucleotide sugars: 3, 4
- MetaCyc:thiazole component of thiamine diphosphate biosynthesis III: 3, 1
- MetaCyc:uracil degradation I (reductive): 3, 1
- Cyanoamino acid metabolism: 3, 10
- MetaCyc:L-glutamate degradation IV: 3, 12
- HCN detoxification: 3, 6
- MetaCyc:5-deoxystrigol biosynthesis: 3, 3
- 5'-Deoxyadenosine salvage: 3, 1
- MetaCyc:Inorganic Nitrogen Assimilation: 2, 6
- MetaCyc:ammonia assimilation cycle II: 2, 6
- MetaCyc:glutamate-glutamine shuttle: 2, 6
- MetaCyc:glutathione-peroxide redox reactions: 2, 2
- MetaCyc:ethanol degradation II: 2, 2
- MetaCyc:L-homoserine biosynthesis: 2, 1
- MetaCyc:seleno-amino acid biosynthesis (plants): 2, 2
- MetaCyc:glutathione biosynthesis: 2, 1
- MetaCyc:pentose phosphate pathway (non-oxidative branch) I: 2, 1
- Glucosinolate biosynthesis: 2, 0
- Valine, leucine and isoleucine degradation: 2, 0
- MetaCyc:L-citrulline degradation: 2, 3
- MetaCyc:UMP biosynthesis I: 2, 3
- MetaCyc:L-threonine biosynthesis: 2, 2
- MetaCyc:3-dehydroquinate biosynthesis I: 2, 2
- MetaCyc:L-proline biosynthesis III (from L-ornithine): 2, 3
- MetaCyc:beta-carotene biosynthesis: 2, 0
- MetaCyc:L-isoleucine biosynthesis I (from threonine): 2, 0
- MetaCyc:neoxanthin biosynthesis: 2, 0
- MetaCyc:GDP-alpha-D-glucose biosynthesis: 2, 1
- MetaCyc:UDP-alpha-D-glucose biosynthesis: 2, 1
- MetaCyc:dTDP-beta-L-rhamnose biosynthesis: 2, 1
- MetaCyc:assimilatory sulfate reduction II: 2, 1
- sulfur assimilation: 2, 1
- MetaCyc:assimilatory sulfate reduction IV: 2, 4
- MetaCyc:sulfate activation for sulfonation: 2, 4
- NAD synthesis: 2, 0
- pyruvate decarboxylation: 2, 4
- starch degradation: 2, 0
- lysophosphatidic acid synthesis, chloroplast: 2, 0
- phosphatidic acid synthesis, chloroplast: 2, 0
- sulfolipid synthesis, prokaryotic pathway: 2, 3
- sulfolipid synthesis, eukaryotic pathway: 2, 1
- MetaCyc:trans, trans-farnesyl diphosphate biosynthesis: 2, 0
- MetaCyc:4-aminobenzoate biosynthesis I: 2, 0
- MetaCyc:tetrahydrofolate biosynthesis II: 2, 0
- MetaCyc:pyrimidine ribonucleotides interconversion: 2, 2
- MetaCyc:reactive oxygen species degradation: 2, 1
- MetaCyc:L-tyrosine degradation I: 2, 6
- MetaCyc:pyrimidine salvage pathway: 2, 3
- MetaCyc:myo-inositol biosynthesis: 2, 2
- MetaCyc:hydroxymethylpyrimidine salvage: 2, 2
- MetaCyc:4-amino-2-methyl-5-diphosphomethylpyrimidine biosynthesis I: 2, 2
- MetaCyc:trans-lycopene biosynthesis II (oxygenic phototrophs and green sulfur bacteria): 2, 2
- MetaCyc:L-arginine degradation I (arginase pathway): 2, 4
- Salicylic acid biosynthesis: 2, 2
- MetaCyc:trehalose biosynthesis I: 2, 14
- MetaCyc:putrescine biosynthesis I: 2, 3
- MetaCyc:homocysteine and cysteine interconversion: 2, 5
- MetaCyc:1D-myo-inositol hexakisphosphate biosynthesis III (Spirodela polyrrhiza): 2, 0
- MetaCyc:pyrimidine deoxyribonucleosides salvage: 2, 2
- Ascorbate and aldarate metabolism: 2, 1
- MetaCyc:phytochromobilin biosynthesis: 2, 4
- Monoterpenoid biosynthesis: 2, 2
- MetaCyc:ent-kaurene biosynthesis I: 2, 2
- MetaCyc:D-serine degradation: 2, 1
- MetaCyc:L-methionine degradation I (to L-homocysteine): 2, 4
- MetaCyc:UTP and CTP dephosphorylation I: 2, 3
- MetaCyc:adenosine nucleotides degradation I: 2, 4
- MetaCyc:pseudouridine degradation: 2, 9
- MetaCyc:4-aminobutanoate degradation I: 2, 5
- MetaCyc:cyanide detoxification I: 2, 6
- MetaCyc:L-glutamate biosynthesis V: 1, 2
- MetaCyc:malate-oxaloacetate shuttle I: 1, 1
- MetaCyc:malate-oxaloacetate shuttle II: 1, 1
- MetaCyc:L-aspartate biosynthesis: 1, 1
- MetaCyc:L-aspartate degradation I: 1, 1
- MetaCyc:L-cysteine biosynthesis I: 1, 1
- MetaCyc:L-phenylalanine degradation III: 1, 1
- MetaCyc:glycerol-3-phosphate shuttle: 1, 1
- MetaCyc:beta-alanine biosynthesis II: 1, 1
- MetaCyc:L-leucine degradation I: 1, 0
- MetaCyc:photosynthesis light reactions I (plastocyanin): 1, 2
- MetaCyc:L-valine degradation I: 1, 0
- Fatty acid metabolism: 1, 0
- MetaCyc:UDP-N-acetyl-D-glucosamine biosynthesis II: 1, 1
- MetaCyc:sucrose degradation III (sucrose invertase): 1, 1
- MetaCyc:gallate biosynthesis: 1, 0
- MetaCyc:L-proline biosynthesis I (from L-glutamate): 1, 0
- MetaCyc:L-proline degradation I: 1, 0
- MetaCyc:violaxanthin, antheraxanthin and zeaxanthin interconversion: 1, 0
- MetaCyc:abscisic acid biosynthesis: 1, 0
- MetaCyc:CO2 fixation into oxaloacetate (anaplerotic): 1, 1
- MetaCyc:cyanate degradation: 1, 1
- UMP synthesis: 1, 2
- MetaCyc:L-glutamine biosynthesis I: 1, 4
- MetaCyc:ammonia assimilation cycle I: 1, 4
- glutamine synthesis: 1, 4
- THF recycling: 1, 0
- pyrophosphate recycling: 1, 0
- PRPP synthesis: 1, 1
- MetaCyc:UDP-alpha-D-galactose biosynthesis: 1, 0
- UDP-galactose synthesis: 1, 0
- CDP-diacylglycerol synthesis, chloroplast: 1, 0
- phosphatidylglycerophosphate synthesis, chloroplast: 1, 0
- MetaCyc:sulfoquinovosyl diacylglycerol biosynthesis: 1, 0
- lipid remodeling, heat shock stress: 1, 0
- MetaCyc:alpha-linolenate metabolites biosynthesis: 1, 1
- MetaCyc:jasmonic acid biosynthesis: 1, 1
- MetaCyc:traumatin and (Z)-3-hexen-1-yl acetate biosynthesis: 1, 1
- oxylipin metabolism: 1, 1
- MetaCyc:geranyl diphosphate biosynthesis: 1, 0
- MetaCyc:polyisoprenoid biosynthesis: 1, 0
- MetaCyc:geranylgeranyl diphosphate biosynthesis: 1, 0
- MetaCyc:plaunotol biosynthesis: 1, 0
- Redox cofactors: 1, 0
- MetaCyc:alpha-carotene biosynthesis: 1, 0
- MetaCyc:lutein biosynthesis: 1, 0
- MetaCyc:L-asparagine biosynthesis I: 1, 0
- MetaCyc:trans-zeatin biosynthesis: 1, 0
- MetaCyc:UTP and CTP de novo biosynthesis: 1, 1
- MetaCyc:adenine and adenosine salvage II: 1, 1
- MetaCyc:S-methyl-5-thio-alpha-D-ribose 1-phosphate degradation I: 1, 1
- MetaCyc:3-(4-hydroxyphenyl)pyruvate biosynthesis: 1, 5
- MetaCyc:gamma-glutamyl cycle: 1, 2
- MetaCyc:glutathione degradation: 1, 2
- MetaCyc:guanosine deoxyribonucleotides de novo biosynthesis I: 1, 3
- MetaCyc:purine deoxyribonucleosides salvage: 1, 3
- MetaCyc:methylglyoxal degradation I: 1, 1
- MetaCyc:methylglyoxal degradation VIII: 1, 1
- MetaCyc:glycine betaine biosynthesis III (plants): 1, 1
- MetaCyc:selenate reduction: 1, 4
- Carotenoid biosynthesis: 1, 1
- MetaCyc:nonaprenyl diphosphate biosynthesis I: 1, 2
- MetaCyc:nonaprenyl diphosphate biosynthesis II: 1, 2
- MetaCyc:superoxide radicals degradation: 1, 0
- MetaCyc:putrescine biosynthesis III: 1, 1
- MetaCyc:CMP phosphorylation: 1, 1
- MetaCyc:salicylate biosynthesis I: 1, 2
- MetaCyc:salicylate biosynthesis II: 1, 2
- MetaCyc:pyrimidine nucleobases salvage I: 1, 1
- MetaCyc:putrescine biosynthesis II: 1, 2
- MetaCyc:acetyl-CoA biosynthesis from citrate: 1, 0
- MetaCyc:sulfite oxidation IV (sulfite oxidase): 1, 0
- Benzoate degradation: 1, 0
- Degradation of aromatic compounds: 1, 0
- Dioxin degradation: 1, 0
- Xylene degradation: 1, 0
- MetaCyc:L-alanine degradation II (to D-lactate): 1, 1
- MetaCyc:L-glutamate degradation I: 1, 1
- Tryptophan metabolism: 1, 2
- MetaCyc:monoterpene biosynthesis: 1, 1
- MetaCyc:NADH repair (eukaryotes): 1, 1
- MetaCyc:NADPH repair (eukaryotes): 1, 1
- MetaCyc:S-adenosyl-L-methionine biosynthesis: 1, 2
- MetaCyc:ethene biosynthesis I (plants): 1, 2
- MetaCyc:adenine and adenosine salvage VI: 1, 7
- MetaCyc:L-ornithine biosynthesis II: 1, 3
- MetaCyc:guanosine nucleotides degradation I: 1, 3
- MetaCyc:guanosine nucleotides degradation II: 1, 3
- MetaCyc:hexaprenyl diphosphate biosynthesis: 1, 13
- MetaCyc:heptaprenyl diphosphate biosynthesis: 1, 13
- MetaCyc:plastoquinol-9 biosynthesis I: 1, 1
- MetaCyc:octaprenyl diphosphate biosynthesis: 1, 13
- MetaCyc:pyrimidine deoxyribonucleotides dephosphorylation: 1, 0
- MetaCyc:pyrimidine ribonucleosides salvage II: 1, 2
- MetaCyc:urea degradation II: 1, 1
- MetaCyc:GDP-L-fucose biosynthesis I (from GDP-D-mannose): 1, 3
- MetaCyc:L-asparagine degradation I: 1, 8
- MetaCyc:guanine and guanosine salvage III: 1, 0
- MetaCyc:4-aminobutanoate degradation IV: 1, 3
- Tyrosine metabolism: 1, 3
- MetaCyc:cyanide degradation: 1, 2
- MetaCyc:D-mannose degradation I: 1, 2
- MetaCyc:mannitol biosynthesis: 1, 2
- MetaCyc:mannitol degradation II: 1, 2
- MetaCyc:glycerol degradation I: 1, 2
- MetaCyc:L-serine biosynthesis II: 1, 2
- MetaCyc:glycine biosynthesis: 1, 2

Biomass reaction BiomassRxn (biomass): 5 H2O, water + 10 Adenosine 5-triphosphate + Nicotinamide adenine dinucleotide + 6 Nicotinamide adenine dinucleotide phosphate - reduced + 2.5 O2, oxygen + Glucose + 5 H+, proton + Pigments + Proteins + Lipid + Starch, X+5 glucose units + Secondary metabolites and precursors prod. in chloroplast + Nucleotides lump metabolite => 5 Nicotinamide adenine dinucleotide phosphate + 10 Adenosine 5-diphosphate + 10 Orthophosphate

Biomass reaction PigmentPool (biomass): 0.1305 beta-Carotene + [PR010401] Chlorophyll_a + 0.3212 [PR010401] Chlorophyll_b + 0.0112 Zeaxanthin + 0.0112 Antheraxanthin + 0.1497 Lutein + 0.0596 neoxanthin + 0.0112 Violaxanthin + 0.1 epsilon-Carotene + 0.1 7,8-Dihydro-beta-carotene + 0.1 (3Z)-Phytochromobilin => Pigments